Porphyrin and chlorophyll metabolism in Saccharomyces cerevisiae S288C
Subsystem of Model Exported from COBRA Toolbox (hongzhonglu/yeast_GEM_multi_omics_analysis), a genome-scale metabolic model of Saccharomyces cerevisiae S288C. It holds 12 reactions and 21 genes.

1. 5-aminolevulinate synthase (r_0081)
   H+ + L-glycine + succinyl-CoA → 5-aminolevulinate + carbon dioxide + coenzyme A  (cytoplasm)
   Genes: HEM1 [YDR232W]

2. porphobilinogen synthase (r_0935)
   2 5-aminolevulinate → H+ + 2 H2O + porphobilinogen  (cytoplasm)
   Genes: HEM2 [YGL040C]

3. hydroxymethylbilane synthase (r_0557)
   H2O + 4 porphobilinogen → 4 ammonium + preuroporphyrinogen  (cytoplasm)
   Genes: HEM3 [YDL205C]

4. uroporphyrinogen-III synthase (r_1083)
   preuroporphyrinogen → H2O + uroporphyrinogen III  (cytoplasm)
   Genes: HEM4 [YOR278W]

5. uroporphyrinogen decarboxylase (uroporphyrinogen III) (r_1081)
   4 H+ + uroporphyrinogen III → 4 carbon dioxide + coproporphyrinogen III  (cytoplasm)
   Genes: HEM12 [YDR047W]

6. coproporphyrinogen oxidase (O2 required) (r_0304)
   coproporphyrinogen III + 2 H+ + oxygen → 2 carbon dioxide + 2 H2O + protoporphyrinogen  (cytoplasm)
   Genes: HEM13 [YDR044W]

7. protoporphyrinogen oxidase (r_0942)
   3 oxygen + 2 protoporphyrinogen → 6 H2O + 2 protoporphyrin  (cytoplasm)
   Genes: HEM14 [YER014W]

8. ferrochelatase (r_0436)
   iron(2+) + protoporphyrin → ferroheme b + 2 H+  (cytoplasm)
   Genes: HEM15 [YOR176W]

9. Heme O synthase (r_0531)
   farnesyl diphosphate + ferroheme b + H2O → diphosphate + heme o  (cytoplasm)
   Genes: COX10 [YPL172C]

10. heme O monooxygenase (r_0530)
   heme o + NADH + oxygen → H2O + heme a + NAD  (cytoplasm)
   Genes: COX15 [YER141W] or (ARH1 [YDR376W] and YAH1 [YPL252C])

11. Cytochrome c apocytochrome-c-lyase (r_4152)
   Cytochrome c ⇌ ferroheme b + Apocytochrome c  (cytoplasm)
   Genes: CYC3 [YAL039C] or CYT2 [YKL087C]
   Note: added after new annotation (PR #142) | MetaNetX ID curated (PR #220)

12. Fe(II):NADP+ oxidoreductase (r_4275)
   NADPH + 2 iron(3+) ⇌ H+ + 2 iron(2+) + NADP(+)  (cytoplasm)
   Genes: FRE8 [YLR047C] or FRE2 [YKL220C] or FRE1 [YLR214W] or FRE4 [YNR060W] or FRE7 [YOL152W] or FRE3 [YOR381W] or FRE5 [YOR384W]
   Note: added after new annotation (PR #142)